Path2Models BMID000000142510: Linoleic acid metabolism
Organism: Simiduia agarivorans (strain DSM 21679 / JCM 13881 / BCRC 17597 / SA1)
1 reaction and 1 gene.
The model assigns no subsystems; reactions are grouped by the KEGG pathway of their KEGG reaction, so a group may be only a fragment of its pathway. Arrows are two-way because the pipeline did not curate directions.

- linoleate + 1-acylglycerophosphocholine <-> a 1,2-diacyl-sn-glycero-3-phosphocholine + H2O in the intracellular. Phosphatidylcholine 2-acylhydrolase (EC 3.1.1.4), encoded by M5M_11110.